SRR9219922.asm1 (Gibbons-Lab/2021_microbiome_course_data): Glyoxylate Metabolism
Organism: an organism or community that the file does not name
5 reactions and 4 genes.
The model file names no subsystems; reactions are grouped by the subsystem or pathway that their identifiers have in BiGG, VMH, KEGG or MetaCyc, so a group may be only a fragment of its pathway.

1. Dehydroglycine Hydratase
   Dehydroglycine + H2O + H+ → Glyoxylate + Ammonium  (cytosol)
   Genes: none (spontaneous)

2. Glyoxalate carboligase, EC 4.1.1.47
   2 Glyoxylate + H+ → 2-Hydroxy-3-oxopropanoate + CO2  (cytosol)
   Genes: k141_242_4

3. Glycolate dehydrogenase (NAD), EC 1.1.1.26, 1.1.1.29, 1.1.1.79
   Glyoxylate + H+ + NADH → Glycolate + NAD+  (cytosol)
   Genes: k141_118_9 or k141_326_4

4. Glycolate dehydrogenase (NADP), EC 1.1.1.79
   Glyoxylate + H+ + NADPH → Glycolate + NADP+  (cytosol)
   Genes: k141_118_9 or k141_326_4

5. Glycerate kinase, EC 2.7.1.31
   ATP + (R)-Glycerate → 3-Phospho-D-glycerate + ADP + H+  (cytosol)
   Genes: k141_212_24